Glyoxalate and Dicarboxylate Metabolism in an organism or community that the file does not name
Subsystem of pichia (ISCB-Academy/ISCB-Academy-Tutorial-Community-Modelling), a genome-scale metabolic model of an organism or community that the file does not name. It holds 5 reactions and 8 genes.

1. Formamidase, EC 3.5.1.49
   H2O + Formamide → Ammonium + Formate  (cytoplasm)
   Genes: PICST_28914

2. Formate dehydrogenase, EC 1.2.1.2
   NAD+ + Formate → CO2 + NADH  (cytoplasm)
   Genes: PICST_33765 or PICST_47526 or PICST_91526

3. Isocitrate lyase, EC 4.1.3.1
   Isocitrate → Glyoxylate + Succinate  (cytoplasm)
   Genes: PICST_62080

4. Methylenetetrahydrofolate dehydrogenase (NADP), EC 6.3.4.3
   NADP+ + 5,10-Methylenetetrahydrofolate ⇌ NADPH + 5,10-Methenyltetrahydrofolate  (cytoplasm)
   Genes: PICST_80013 or PICST_88119

5. Phosphoglycolate phosphatase, EC 3.1.3.18
   H2O + 2-Phosphoglycolate → Phosphate + Glycolate  (cytoplasm)
   Genes: PICST_84214